One subsystem of Mergem of  translated to metanetx (mergem v1.1.0) (natJimenez/eukaryo_methods), a genome-scale metabolic model of an organism or community that the file does not name: 3 reactions and 5 genes.

reaction | equation | compartment | EC | gene rule | PMID
glutaminyl-peptide cyclotransferase | a [protein] with an N-terminal L-glutamine → a [protein] with an N-terminal 5-oxo-L-proline + ammonium | cytosol | - | gp_EGW__ZERO____FIVE____THREE____FIVE____ONE______FOUR____SIX______ONE__ | -
pyroglutamyl-peptidase I | a [protein] with an N-terminal 5-oxo-L-proline + H2O → 5-oxo-L-proline + a peptide | cytosol | - | gp_EGW__ZERO____THREE____SEVEN____FOUR____NINE______FOUR____SIX______ONE__ or gp_EGV__NINE____EIGHT____SIX____ZERO____TWO______FOUR____SIX______ONE__ or gp_EGV__NINE____SEVEN____FOUR____FOUR____FIVE______FOUR____SIX______ONE__ | -
5-oxoprolinase | 5-oxo-L-proline + 2 H2O + ATP → H+ + L-glutamate + phosphate + ADP | cytosol | - | gp_EGV__NINE____TWO____SEVEN____TWO____THREE______FOUR____SIX______ONE__ | -

Genes: gp_EGV__NINE____TWO____SEVEN____TWO____THREE______FOUR____SIX______ONE__, gp_EGW__ZERO____THREE____SEVEN____FOUR____NINE______FOUR____SIX______ONE__, gp_EGV__NINE____EIGHT____SIX____ZERO____TWO______FOUR____SIX______ONE__, gp_EGV__NINE____SEVEN____FOUR____FOUR____FIVE______FOUR____SIX______ONE__, gp_EGW__ZERO____FIVE____THREE____FIVE____ONE______FOUR____SIX______ONE__

Subsystem: 5-oxo-L-proline metabolism